Amino acid metabolism: Valine, Leucine and Isoleucine biosynthesis in an organism or community that the file does not name
Subsystem of JX_bin_39_pep (JianfengLiu1/Biohydrogen_GEMs_iMeta), a genome-scale metabolic model of an organism or community that the file does not name. It holds 3 reactions and 2 genes.
The model file names no subsystems; reactions are grouped by the subsystem or pathway that their identifiers have in BiGG, VMH, KEGG or MetaCyc, so a group may be only a fragment of its pathway.

reaction | equation | compartment | EC | gene rule | PMID
ACLSb: Acetolactate synthase (step 2) | 2-(alpha-Hydroxyethyl)thiamine diphosphate + Pyruvate → (S)-2-Acetolactate + Thiamine diphosphate | cytosol | - | JX_bin_39_GM000384 | -
KARI_1: Ketol-acid reductoisomerase | (S)-2-Aceto-2-hydroxybutanoate → (R)-3-Hydroxy-3-methyl-2-oxopentanoate | cytosol | - | JX_bin_39_GM000385 | -
KARI_23dhmp_1: Ketol-acid reductoisomerase, (R)-2,3-Dihydroxy-3-methylpentanoate forming | (R)-3-Hydroxy-3-methyl-2-oxopentanoate + H+ + NADPH → (R)-2,3-Dihydroxy-3-methylpentanoate + NADP+ | cytosol | - | JX_bin_39_GM000385 | -